Purine Conversions; Pyrimidine Conversions in an organism or community that the file does not name
Subsystem of 2016_02_25_model (marichards/methanococcus), a genome-scale metabolic model of an organism or community that the file does not name. It holds 8 reactions and 1 gene.

1. ATP:nucleoside-diphosphate phosphatransferase, EC 2.7.4.6
   ATP + UDP <-> ADP + UTP  (cytosol)
   Genes: mmp0283
   KEGG R00156

2. ATP:nucleoside-diphosphate phosphatransferase, EC 2.7.4.6
   ATP + dADP <-> ADP + dATP  (cytosol)
   Genes: mmp0283
   KEGG R01137

3. ATP:nucleoside-diphosphate phosphatransferase, EC 2.7.4.6
   ATP + CDP <-> ADP + CTP  (cytosol)
   Genes: mmp0283
   KEGG R00570

4. ATP:nucleoside-diphosphate phosphatransferase, EC 2.7.4.6
   ATP + dCDP <-> ADP + dCTP  (cytosol)
   Genes: mmp0283
   KEGG R02326

5. ATP:nucleoside-diphosphate phosphatransferase, EC 2.7.4.6
   ATP + IDP <-> ADP + ITP  (cytosol)
   Genes: mmp0283
   KEGG R00722

6. ATP:nucleoside-diphosphate phosphatransferase, EC 2.7.4.6
   ATP + dTDP <-> ADP + TTP  (cytosol)
   Genes: mmp0283
   KEGG R02093

7. ATP:nucleoside-diphosphate phosphatransferase, EC 2.7.4.6
   ATP + dGDP <-> ADP + dGTP  (cytosol)
   Genes: mmp0283
   KEGG R01857

8. ATP:nucleoside-diphosphate phosphatransferase, EC 2.7.4.6
   ATP + GDP <-> ADP + GTP  (cytosol)
   Genes: mmp0283
   KEGG R00330